A KEGG organism pathway
Organism: Komagataeibacter europaeus (Prokaryotes > Bacteria > Alphaproteobacteria > Komagataeibacter)
Derived from the reference map by orthology, which does not show that the pathway is active here.
Only part of this genome's gene assignments is listed here. (part 1 of 6)

Reaction sequence 1:
1) Acetyl-[acyl-carrier protein] + Malonyl-[acyl-carrier protein] <=> Acetoacetyl-[acp]. Acetyl-[acyl-carrier protein] + Malonyl-[acyl-carrier protein] <=> Acetoacetyl-[acp] + CO2 + Acyl-carrier protein (R04355, EC 2.3.1.179). Catalysed by 3-oxoacyl-[acyl-carrier-protein] synthase II: fabF (S101446_00042).
2) Acetoacetyl-[acp] <=> (3R)-3-Hydroxybutanoyl-[acyl-carrier protein]. (3R)-3-Hydroxybutanoyl-[acyl-carrier protein] + NADP+ <=> Acetoacetyl-[acp] + NADPH + H+ (R04533, EC 1.1.1.100). Catalysed by 3-oxoacyl-[acyl-carrier protein] reductase: fabG (S101446_00040), S101446_01037.
3) (3R)-3-Hydroxybutanoyl-[acyl-carrier protein] <=> But-2-enoyl-[acyl-carrier protein]. (3R)-3-Hydroxybutanoyl-[acyl-carrier protein] <=> But-2-enoyl-[acyl-carrier protein] + H2O (R04428, EC 4.2.1.59). Catalysed by 3-hydroxyacyl-[acyl-carrier-protein] dehydratase: fabZ (S101446_02919).
4) But-2-enoyl-[acyl-carrier protein] <=> Butyryl-[acp]. Butyryl-[acp] + NAD+ <=> But-2-enoyl-[acyl-carrier protein] + NADH + H+ (R04429, EC 1.3.1.9). Catalysed by enoyl-[acyl-carrier protein] reductase I: fabI (S101446_01001); enoyl-[acyl-carrier protein] reductase II: fabK (S101446_00957). Alternatively: Butyryl-[acp] + NADP+ <=> But-2-enoyl-[acyl-carrier protein] + NADPH + H+ (R04430, EC 1.3.1.10). Catalysed by enoyl-[acyl-carrier protein] reductase I: fabI.
5) Butyryl-[acp] + Malonyl-[acyl-carrier protein] <=> 3-Oxohexanoyl-[acp]. Butyryl-[acp] + Malonyl-[acyl-carrier protein] <=> 3-Oxohexanoyl-[acp] + CO2 + Acyl-carrier protein (R04952, EC 2.3.1.179). Catalysed by 3-oxoacyl-[acyl-carrier-protein] synthase II: fabF.
6) 3-Oxohexanoyl-[acp] <=> (3R)-3-Hydroxyhexanoyl-[acyl-carrier protein]. (3R)-3-Hydroxyhexanoyl-[acyl-carrier protein] + NADP+ <=> 3-Oxohexanoyl-[acp] + NADPH + H+ (R04953, EC 1.1.1.100). Catalysed by 3-oxoacyl-[acyl-carrier protein] reductase: fabG, S101446_01037.
7) (3R)-3-Hydroxyhexanoyl-[acyl-carrier protein] <=> trans-Hex-2-enoyl-[acp]. (3R)-3-Hydroxyhexanoyl-[acyl-carrier protein] <=> trans-Hex-2-enoyl-[acp] + H2O (R04954, EC 4.2.1.59). Catalysed by 3-hydroxyacyl-[acyl-carrier-protein] dehydratase: fabZ.
8) trans-Hex-2-enoyl-[acp] <=> Hexanoyl-[acp]. Hexanoyl-[acp] + NAD+ <=> trans-Hex-2-enoyl-[acp] + NADH + H+ (R04955, EC 1.3.1.9). Catalysed by enoyl-[acyl-carrier protein] reductase I: fabI; enoyl-[acyl-carrier protein] reductase II: fabK. Alternatively: Hexanoyl-[acp] + NADP+ <=> trans-Hex-2-enoyl-[acp] + NADPH + H+ (R04956, EC 1.3.1.10). Catalysed by enoyl-[acyl-carrier protein] reductase I: fabI.
9) Hexanoyl-[acp] + Malonyl-[acyl-carrier protein] <=> 3-Oxooctanoyl-[acp]. Hexanoyl-[acp] + Malonyl-[acyl-carrier protein] <=> 3-Oxooctanoyl-[acp] + CO2 + Acyl-carrier protein (R04957, EC 2.3.1.179). Catalysed by 3-oxoacyl-[acyl-carrier-protein] synthase II: fabF.
10) 3-Oxooctanoyl-[acp] <=> (3R)-3-Hydroxyoctanoyl-[acyl-carrier protein]. (3R)-3-Hydroxyoctanoyl-[acyl-carrier protein] + NADP+ <=> 3-Oxooctanoyl-[acp] + NADPH + H+ (R04536, EC 1.1.1.100). Catalysed by 3-oxoacyl-[acyl-carrier protein] reductase: fabG, S101446_01037.
11) (3R)-3-Hydroxyoctanoyl-[acyl-carrier protein] <=> trans-Oct-2-enoyl-[acp]. (3R)-3-Hydroxyoctanoyl-[acyl-carrier protein] <=> trans-Oct-2-enoyl-[acp] + H2O (R04537, EC 4.2.1.59). Catalysed by 3-hydroxyacyl-[acyl-carrier-protein] dehydratase: fabZ.
12) trans-Oct-2-enoyl-[acp] <=> Octanoyl-[acp]. Octanoyl-[acp] + NAD+ <=> trans-Oct-2-enoyl-[acp] + NADH + H+ (R04958, EC 1.3.1.9). Catalysed by enoyl-[acyl-carrier protein] reductase I: fabI; enoyl-[acyl-carrier protein] reductase II: fabK. Alternatively: Octanoyl-[acp] + NADP+ <=> trans-Oct-2-enoyl-[acp] + NADPH + H+ (R04959, EC 1.3.1.10). Catalysed by enoyl-[acyl-carrier protein] reductase I: fabI.
13) Octanoyl-[acp] + Malonyl-[acyl-carrier protein] <=> 3-Oxodecanoyl-[acp]. Octanoyl-[acp] + Malonyl-[acyl-carrier protein] <=> 3-Oxodecanoyl-[acp] + CO2 + Acyl-carrier protein (R04960, EC 2.3.1.179). Catalysed by 3-oxoacyl-[acyl-carrier-protein] synthase II: fabF.
14) 3-Oxodecanoyl-[acp] <=> (3R)-3-Hydroxydecanoyl-[acyl-carrier protein]. (3R)-3-Hydroxydecanoyl-[acyl-carrier protein] + NADP+ <=> 3-Oxodecanoyl-[acp] + NADPH (R04534, EC 1.1.1.100). Catalysed by 3-oxoacyl-[acyl-carrier protein] reductase: fabG, S101446_01037.
15) (3R)-3-Hydroxydecanoyl-[acyl-carrier protein] <=> trans-Dec-2-enoyl-[acp]. (3R)-3-Hydroxydecanoyl-[acyl-carrier protein] <=> trans-Dec-2-enoyl-[acp] + H2O (R04535, EC 4.2.1.59). Catalysed by 3-hydroxyacyl-[acyl-carrier-protein] dehydratase: fabZ.
16) trans-Dec-2-enoyl-[acp] <=> Decanoyl-[acp]. Decanoyl-[acp] + NAD+ <=> trans-Dec-2-enoyl-[acp] + NADH + H+ (R04961, EC 1.3.1.9). Catalysed by enoyl-[acyl-carrier protein] reductase I: fabI; enoyl-[acyl-carrier protein] reductase II: fabK. Alternatively: Decanoyl-[acp] + NADP+ <=> trans-Dec-2-enoyl-[acp] + NADPH + H+ (R04962, EC 1.3.1.10). Catalysed by enoyl-[acyl-carrier protein] reductase I: fabI.
17) Decanoyl-[acp] + Malonyl-[acyl-carrier protein] <=> 3-Oxododecanoyl-[acp]. Decanoyl-[acp] + Malonyl-[acyl-carrier protein] <=> 3-Oxododecanoyl-[acp] + CO2 + Acyl-carrier protein (R04963, EC 2.3.1.179). Catalysed by 3-oxoacyl-[acyl-carrier-protein] synthase II: fabF.
18) 3-Oxododecanoyl-[acp] <=> (3R)-3-Hydroxydodecanoyl-[acyl-carrier protein]. (3R)-3-Hydroxydodecanoyl-[acyl-carrier protein] + NADP+ <=> 3-Oxododecanoyl-[acp] + NADPH + H+ (R04964, EC 1.1.1.100). Catalysed by 3-oxoacyl-[acyl-carrier protein] reductase: fabG, S101446_01037.
19) (3R)-3-Hydroxydodecanoyl-[acyl-carrier protein] <=> trans-Dodec-2-enoyl-[acp]. (3R)-3-Hydroxydodecanoyl-[acyl-carrier protein] <=> trans-Dodec-2-enoyl-[acp] + H2O (R04965, EC 4.2.1.59). Catalysed by 3-hydroxyacyl-[acyl-carrier-protein] dehydratase: fabZ.
20) trans-Dodec-2-enoyl-[acp] <=> Dodecanoyl-[acyl-carrier protein]. Dodecanoyl-[acyl-carrier protein] + NAD+ <=> trans-Dodec-2-enoyl-[acp] + NADH + H+ (R04724, EC 1.3.1.9). Catalysed by enoyl-[acyl-carrier protein] reductase I: fabI; enoyl-[acyl-carrier protein] reductase II: fabK. Alternatively: Dodecanoyl-[acyl-carrier protein] + NADP+ <=> trans-Dodec-2-enoyl-[acp] + NADPH + H+ (R04725, EC 1.3.1.10). Catalysed by enoyl-[acyl-carrier protein] reductase I: fabI.
21) Dodecanoyl-[acyl-carrier protein] + Malonyl-[acyl-carrier protein] <=> 3-Oxotetradecanoyl-[acp]. Dodecanoyl-[acyl-carrier protein] + Malonyl-[acyl-carrier protein] <=> 3-Oxotetradecanoyl-[acp] + CO2 + Acyl-carrier protein (R04726, EC 2.3.1.179). Catalysed by 3-oxoacyl-[acyl-carrier-protein] synthase II: fabF.
22) 3-Oxotetradecanoyl-[acp] <=> (3R)-3-Hydroxytetradecanoyl-[acyl-carrier protein]. (3R)-3-Hydroxytetradecanoyl-[acyl-carrier protein] + NADP+ <=> 3-Oxotetradecanoyl-[acp] + NADPH + H+ (R04566, EC 1.1.1.100). Catalysed by 3-oxoacyl-[acyl-carrier protein] reductase: fabG, S101446_01037.
23) (3R)-3-Hydroxytetradecanoyl-[acyl-carrier protein] <=> trans-Tetradec-2-enoyl-[acp]. (3R)-3-Hydroxytetradecanoyl-[acyl-carrier protein] <=> trans-Tetradec-2-enoyl-[acp] + H2O (R04568, EC 4.2.1.59). Catalysed by 3-hydroxyacyl-[acyl-carrier-protein] dehydratase: fabZ.
24) trans-Tetradec-2-enoyl-[acp] <=> Tetradecanoyl-[acp]. Tetradecanoyl-[acp] + NAD+ <=> trans-Tetradec-2-enoyl-[acp] + NADH + H+ (R04966, EC 1.3.1.9). Catalysed by enoyl-[acyl-carrier protein] reductase I: fabI; enoyl-[acyl-carrier protein] reductase II: fabK. Alternatively: Tetradecanoyl-[acp] + NADP+ <=> trans-Tetradec-2-enoyl-[acp] + NADPH + H+ (R04967, EC 1.3.1.10). Catalysed by enoyl-[acyl-carrier protein] reductase I: fabI.
25) Tetradecanoyl-[acp] + Malonyl-[acyl-carrier protein] <=> 3-Oxohexadecanoyl-[acp]. Tetradecanoyl-[acp] + Malonyl-[acyl-carrier protein] <=> 3-Oxohexadecanoyl-[acp] + CO2 + Acyl-carrier protein (R04968, EC 2.3.1.179). Catalysed by 3-oxoacyl-[acyl-carrier-protein] synthase II: fabF.
26) 3-Oxohexadecanoyl-[acp] <=> (3R)-3-Hydroxypalmitoyl-[acyl-carrier protein]. (3R)-3-Hydroxypalmitoyl-[acyl-carrier protein] + NADP+ <=> 3-Oxohexadecanoyl-[acp] + NADPH + H+ (R04543, EC 1.1.1.100). Catalysed by 3-oxoacyl-[acyl-carrier protein] reductase: fabG, S101446_01037.
27) (3R)-3-Hydroxypalmitoyl-[acyl-carrier protein] <=> trans-Hexadec-2-enoyl-[acp]. (3R)-3-Hydroxypalmitoyl-[acyl-carrier protein] <=> trans-Hexadec-2-enoyl-[acp] + H2O (R04544, EC 4.2.1.59). Catalysed by 3-hydroxyacyl-[acyl-carrier-protein] dehydratase: fabZ.
28) trans-Hexadec-2-enoyl-[acp] <=> Hexadecanoyl-[acp]. Hexadecanoyl-[acp] + NAD+ <=> trans-Hexadec-2-enoyl-[acp] + NADH + H+ (R04969, EC 1.3.1.9). Catalysed by enoyl-[acyl-carrier protein] reductase I: fabI; enoyl-[acyl-carrier protein] reductase II: fabK. Alternatively: Hexadecanoyl-[acp] + NADP+ <=> trans-Hexadec-2-enoyl-[acp] + NADPH + H+ (R04970, EC 1.3.1.10). Catalysed by enoyl-[acyl-carrier protein] reductase I: fabI.

Reaction sequence 2:
1) beta-D-Glucose 6-phosphate <=> D-Glucono-1,5-lactone 6-phosphate. beta-D-Glucose 6-phosphate + NADP+ <=> D-Glucono-1,5-lactone 6-phosphate + NADPH + H+ (R02736, EC 1.1.1.363, 1.1.1.49). Catalysed by glucose-6-phosphate 1-dehydrogenase: g6pD (S101446_00746), S101446_01192, S101446_02454, S101446_02555. Alternatively: beta-D-Glucose 6-phosphate + NAD+ <=> D-Glucono-1,5-lactone 6-phosphate + NADH + H+ (R10907, EC 1.1.1.363). Catalysed by glucose-6-phosphate 1-dehydrogenase: g6pD, S101446_01192, S101446_02454, S101446_02555.
2) D-Glucono-1,5-lactone 6-phosphate <=> 6-Phospho-D-gluconate. D-Glucono-1,5-lactone 6-phosphate + H2O <=> 6-Phospho-D-gluconate (R02035, EC 3.1.1.31). Catalysed by 6-phosphogluconolactonase: pglS (S101446_00748), S101446_02558; 6-phosphogluconolactonase: S101446_00954.
3) 6-Phospho-D-gluconate <=> D-Ribulose 5-phosphate. 6-Phospho-D-gluconate + NADP+ <=> D-Ribulose 5-phosphate + CO2 + NADPH + H+ (R01528, EC 1.1.1.44). Catalysed by 6-phosphogluconate dehydrogenase: gntZ (S101446_00745), S101446_02554. Alternatively: 6-Phospho-D-gluconate + NAD+ <=> D-Ribulose 5-phosphate + CO2 + NADH + H+ (R10221, EC 1.1.1.343). Catalysed by 6-phosphogluconate dehydrogenase: gntZ, S101446_02554.
4) D-Ribulose 5-phosphate <=> D-Xylulose 5-phosphate (R01529, EC 5.1.3.1). Catalysed by ribulose-phosphate 3-epimerase: S101446_02721.
5) From the product of step 3: D-Ribulose 5-phosphate <=> D-Ribose 5-phosphate. D-Ribose 5-phosphate <=> D-Ribulose 5-phosphate (R01056, EC 5.3.1.6). Catalysed by ribose 5-phosphate isomerase A: rpiA (S101446_00749), S101446_02559.
6) D-Ribose 5-phosphate + D-Xylulose 5-phosphate <=> Sedoheptulose 7-phosphate + D-Glyceraldehyde 3-phosphate. Sedoheptulose 7-phosphate + D-Glyceraldehyde 3-phosphate <=> D-Ribose 5-phosphate + D-Xylulose 5-phosphate (R01641, EC 2.2.1.1). Catalysed by transketolase: tktA (S101446_00743), S101446_02552, S101446_02796.
7) Sedoheptulose 7-phosphate + D-Glyceraldehyde 3-phosphate <=> D-Erythrose 4-phosphate + D-Fructose 6-phosphate (R08575, EC 2.2.1.2). Catalysed by transaldolase / glucose-6-phosphate isomerase: talA (S101446_00744), S101446_02553.
8) D-Erythrose 4-phosphate + D-Xylulose 5-phosphate <=> D-Fructose 6-phosphate + D-Glyceraldehyde 3-phosphate. D-Fructose 6-phosphate + D-Glyceraldehyde 3-phosphate <=> D-Erythrose 4-phosphate + D-Xylulose 5-phosphate (R01067, EC 2.2.1.1). Catalysed by transketolase: tktA, S101446_02552, S101446_02796.
9) D-Fructose 6-phosphate <=> alpha-D-Glucose 6-phosphate. alpha-D-Glucose 6-phosphate <=> D-Fructose 6-phosphate (R13199, EC 5.3.1.9). Catalysed by transaldolase / glucose-6-phosphate isomerase: talA, S101446_02553.
10) alpha-D-Glucose 6-phosphate <=> beta-D-Glucose 6-phosphate (R02739, EC 5.3.1.9). Catalysed by transaldolase / glucose-6-phosphate isomerase: talA, S101446_02553.

Reaction sequence 3:
1) Pyruvate <=> (S)-2-Acetolactate. (S)-2-Acetolactate + CO2 <=> 2 Pyruvate (R00226, EC 2.2.1.6). Catalysed by acetolactate synthase I/II/III large subunit: ilvB (S101446_01949), S101446_02211; acetolactate synthase I/III small subunit: ilvH (S101446_02210).
2) (S)-2-Acetolactate <=> 3-Hydroxy-3-methyl-2-oxobutanoic acid (R05071, EC 1.1.1.86). Catalysed by ketol-acid reductoisomerase: ilvC (S101446_02209).
3) 3-Hydroxy-3-methyl-2-oxobutanoic acid => (R)-2,3-Dihydroxy-3-methylbutanoate. (R)-2,3-Dihydroxy-3-methylbutanoate + NADP+ <=> 3-Hydroxy-3-methyl-2-oxobutanoic acid + NADPH + H+ (R04440, EC 1.1.1.86). Catalysed by ketol-acid reductoisomerase: ilvC.
Alternative to steps 2-3: (S)-2-Acetolactate => (R)-2,3-Dihydroxy-3-methylbutanoate. (R)-2,3-Dihydroxy-3-methylbutanoate + NADP+ <=> (S)-2-Acetolactate + NADPH + H+ (R04439, EC 1.1.1.86). Catalysed by ketol-acid reductoisomerase: ilvC.
4) (R)-2,3-Dihydroxy-3-methylbutanoate <=> 3-Methyl-2-oxobutanoic acid. (R)-2,3-Dihydroxy-3-methylbutanoate <=> 3-Methyl-2-oxobutanoic acid + H2O (R04441, EC 4.2.1.9). Catalysed by dihydroxy-acid dehydratase: S101446_02608.
5) 3-Methyl-2-oxobutanoic acid <=> L-Valine. L-Valine + 2-Oxoglutarate <=> 3-Methyl-2-oxobutanoic acid + L-Glutamate (R01214, EC 2.6.1.42). Catalysed by branched-chain amino acid aminotransferase: ilvE (S101446_02297), S101446_02485.
6) New starting compound: 2-Oxobutanoate <=> (S)-2-Aceto-2-hydroxybutanoate. Pyruvate + 2-Oxobutanoate <=> (S)-2-Aceto-2-hydroxybutanoate + CO2 (R08648, EC 2.2.1.6). Catalysed by acetolactate synthase I/II/III large subunit: ilvB, S101446_02211; acetolactate synthase I/III small subunit: ilvH.
7) (S)-2-Aceto-2-hydroxybutanoate <=> (R)-3-Hydroxy-3-methyl-2-oxopentanoate (R05069, EC 1.1.1.86). Catalysed by ketol-acid reductoisomerase: ilvC.
8) (R)-3-Hydroxy-3-methyl-2-oxopentanoate => (R)-2,3-Dihydroxy-3-methylpentanoate. (R)-2,3-Dihydroxy-3-methylpentanoate + NADP+ <=> (R)-3-Hydroxy-3-methyl-2-oxopentanoate + NADPH + H+ (R05068, EC 1.1.1.86). Catalysed by ketol-acid reductoisomerase: ilvC.
9) (R)-2,3-Dihydroxy-3-methylpentanoate <=> (S)-3-Methyl-2-oxopentanoic acid. (R)-2,3-Dihydroxy-3-methylpentanoate <=> (S)-3-Methyl-2-oxopentanoic acid + H2O (R05070, EC 4.2.1.9). Catalysed by dihydroxy-acid dehydratase: S101446_02608.
10) (S)-3-Methyl-2-oxopentanoic acid <=> L-Isoleucine. L-Isoleucine + 2-Oxoglutarate <=> (S)-3-Methyl-2-oxopentanoic acid + L-Glutamate (R02199, EC 2.6.1.42). Catalysed by branched-chain amino acid aminotransferase: ilvE, S101446_02485.

Reaction sequence 4:
1) 5-Phospho-alpha-D-ribose 1-diphosphate + L-Glutamine <=> 5-Phosphoribosylamine. 5-Phosphoribosylamine + Diphosphate + L-Glutamate <=> L-Glutamine + 5-Phospho-alpha-D-ribose 1-diphosphate + H2O (R01072, EC 2.4.2.14). Catalysed by amidophosphoribosyltransferase: S101446_02506.
2) 5-Phosphoribosylamine <=> 5'-Phosphoribosylglycinamide. ATP + 5-Phosphoribosylamine + Glycine <=> ADP + Orthophosphate + 5'-Phosphoribosylglycinamide (R04144, EC 6.3.4.13). Catalysed by phosphoribosylamine---glycine ligase: purD (S101446_02499).
3) 5'-Phosphoribosylglycinamide <=> 5'-Phosphoribosyl-N-formylglycinamide. 10-Formyltetrahydrofolate + 5'-Phosphoribosylglycinamide <=> Tetrahydrofolate + 5'-Phosphoribosyl-N-formylglycinamide (R04325, EC 2.1.2.2). Catalysed by phosphoribosylglycinamide formyltransferase 1: purN (S101446_03016).
4) 5'-Phosphoribosyl-N-formylglycinamide <=> 2-(Formamido)-N1-(5'-phosphoribosyl)acetamidine. ATP + 5'-Phosphoribosyl-N-formylglycinamide + L-Glutamine + H2O <=> ADP + Orthophosphate + 2-(Formamido)-N1-(5'-phosphoribosyl)acetamidine + L-Glutamate (R04463, EC 6.3.5.3). Catalysed by phosphoribosylformylglycinamidine synthase subunit PurS: S101446_01137; phosphoribosylformylglycinamidine synthase subunit PurQ / glutaminase: S101446_01135; phosphoribosylformylglycinamidine synthase subunit PurL: S101446_01134.
5) 2-(Formamido)-N1-(5'-phosphoribosyl)acetamidine <=> Aminoimidazole ribotide. ATP + 2-(Formamido)-N1-(5'-phosphoribosyl)acetamidine <=> ADP + Orthophosphate + Aminoimidazole ribotide (R04208, EC 6.3.3.1). Catalysed by phosphoribosylformylglycinamidine cyclo-ligase: purM (S101446_03017).
6) Aminoimidazole ribotide <=> 5-Carboxyamino-1-(5-phospho-D-ribosyl)imidazole. ATP + Aminoimidazole ribotide + HCO3- <=> ADP + Orthophosphate + 5-Carboxyamino-1-(5-phospho-D-ribosyl)imidazole (R07404, EC 6.3.4.18). Catalysed by 5-(carboxyamino)imidazole ribonucleotide synthase: purK (S101446_03043).
7) 5-Carboxyamino-1-(5-phospho-D-ribosyl)imidazole <=> 1-(5-Phospho-D-ribosyl)-5-amino-4-imidazolecarboxylate (R07405, EC 5.4.99.18). Catalysed by 5-(carboxyamino)imidazole ribonucleotide mutase: purE (S101446_03044).
8) 1-(5-Phospho-D-ribosyl)-5-amino-4-imidazolecarboxylate <=> 1-(5'-Phosphoribosyl)-5-amino-4-(N-succinocarboxamide)-imidazole. ATP + 1-(5-Phospho-D-ribosyl)-5-amino-4-imidazolecarboxylate + L-Aspartate <=> ADP + Orthophosphate + 1-(5'-Phosphoribosyl)-5-amino-4-(N-succinocarboxamide)-imidazole (R04591, EC 6.3.2.6). Catalysed by phosphoribosylaminoimidazole-succinocarboxamide synthase: purC (S101446_01138).
9) 1-(5'-Phosphoribosyl)-5-amino-4-(N-succinocarboxamide)-imidazole <=> 1-(5'-Phosphoribosyl)-5-amino-4-imidazolecarboxamide. 1-(5'-Phosphoribosyl)-5-amino-4-(N-succinocarboxamide)-imidazole <=> Fumarate + 1-(5'-Phosphoribosyl)-5-amino-4-imidazolecarboxamide (R04559, EC 4.3.2.2). Catalysed by adenylosuccinate lyase: purB (S101446_01140).
10) 1-(5'-Phosphoribosyl)-5-amino-4-imidazolecarboxamide <=> 1-(5'-Phosphoribosyl)-5-formamido-4-imidazolecarboxamide. 10-Formyltetrahydrofolate + 1-(5'-Phosphoribosyl)-5-amino-4-imidazolecarboxamide <=> Tetrahydrofolate + 1-(5'-Phosphoribosyl)-5-formamido-4-imidazolecarboxamide (R04560, EC 2.1.2.3). Catalysed by phosphoribosylaminoimidazolecarboxamide formyltransferase / IMP cyclohydrolase: purH (S101446_02296).
11) 1-(5'-Phosphoribosyl)-5-formamido-4-imidazolecarboxamide <=> IMP. IMP + H2O <=> 1-(5'-Phosphoribosyl)-5-formamido-4-imidazolecarboxamide (R01127, EC 3.5.4.10). Catalysed by phosphoribosylaminoimidazolecarboxamide formyltransferase / IMP cyclohydrolase: purH.

Reaction sequence 5:
1) 5-Phospho-alpha-D-ribose 1-diphosphate <=> 1-(5-Phospho-D-ribosyl)-ATP. 1-(5-Phospho-D-ribosyl)-ATP + Diphosphate <=> ATP + 5-Phospho-alpha-D-ribose 1-diphosphate (R01071, EC 2.4.2.17). Catalysed by ATP phosphoribosyltransferase: hisG (S101446_01840).
2) 1-(5-Phospho-D-ribosyl)-ATP <=> Phosphoribosyl-AMP. 1-(5-Phospho-D-ribosyl)-ATP + H2O <=> Phosphoribosyl-AMP + Diphosphate (R04035, EC 3.6.1.31). Catalysed by phosphoribosyl-ATP pyrophosphohydrolase: hisE (S101446_01786), S101446_02508.
3) Phosphoribosyl-AMP <=> 5-(5-Phospho-D-ribosylaminoformimino)-1-(5-phosphoribosyl)-imidazole-4-carboxamide. Phosphoribosyl-AMP + H2O <=> 5-(5-Phospho-D-ribosylaminoformimino)-1-(5-phosphoribosyl)-imidazole-4-carboxamide (R04037, EC 3.5.4.19). Catalysed by phosphoribosyl-AMP cyclohydrolase: hisI (S101446_01029).
4) 5-(5-Phospho-D-ribosylaminoformimino)-1-(5-phosphoribosyl)-imidazole-4-carboxamide <=> N-(5'-Phospho-D-1'-ribulosylformimino)-5-amino-1-(5''-phospho-D-ribosyl)-4-imidazolecarboxamide (R04640, EC 5.3.1.16). Catalysed by phosphoribosylformimino-5-aminoimidazole carboxamide ribotide isomerase: hisA (S101446_01784).
5) N-(5'-Phospho-D-1'-ribulosylformimino)-5-amino-1-(5''-phospho-D-ribosyl)-4-imidazolecarboxamide <=> D-erythro-1-(Imidazol-4-yl)glycerol 3-phosphate. N-(5'-Phospho-D-1'-ribulosylformimino)-5-amino-1-(5''-phospho-D-ribosyl)-4-imidazolecarboxamide + L-Glutamine <=> D-erythro-1-(Imidazol-4-yl)glycerol 3-phosphate + 1-(5'-Phosphoribosyl)-5-amino-4-imidazolecarboxamide + L-Glutamate (R04558, EC 4.3.2.10). Catalysed by imidazole glycerol-phosphate synthase subunit HisF: hisF (S101446_01785); imidazole glycerol-phosphate synthase subunit HisH: hisH (S101446_01783).
6) D-erythro-1-(Imidazol-4-yl)glycerol 3-phosphate <=> 3-(Imidazol-4-yl)-2-oxopropyl phosphate. D-erythro-1-(Imidazol-4-yl)glycerol 3-phosphate <=> 3-(Imidazol-4-yl)-2-oxopropyl phosphate + H2O (R03457, EC 4.2.1.19). Catalysed by imidazoleglycerol-phosphate dehydratase: hisB (S101446_01781).
7) 3-(Imidazol-4-yl)-2-oxopropyl phosphate <=> L-Histidinol phosphate. L-Histidinol phosphate + 2-Oxoglutarate <=> 3-(Imidazol-4-yl)-2-oxopropyl phosphate + L-Glutamate (R03243, EC 2.6.1.9). Catalysed by histidinol-phosphate aminotransferase: hisC (S101446_00286), S101446_02548.
8) L-Histidinol phosphate <=> L-Histidinol. L-Histidinol phosphate + H2O <=> L-Histidinol + Orthophosphate (R03013, EC 3.1.3.15). Catalysed by histidinol-phosphatase: S101446_00924.
9) L-Histidinol <=> L-Histidinal. L-Histidinol + NAD+ <=> L-Histidinal + NADH + H+ (R03012, EC 1.1.1.23). Catalysed by histidinol dehydrogenase: hisD (S101446_00267), S101446_01841.
10) L-Histidinal <=> L-Histidine. L-Histidinal + H2O + NAD+ <=> L-Histidine + NADH + H+ (R01163, EC 1.1.1.23). Catalysed by histidinol dehydrogenase: hisD, S101446_01841.

Reaction sequence 6:
1) L-Aspartate <=> 4-Phospho-L-aspartate. ATP + L-Aspartate <=> ADP + 4-Phospho-L-aspartate (R00480, EC 2.7.2.4). Catalysed by aspartate kinase: lysC (S101446_00956).
2) 4-Phospho-L-aspartate <=> L-Aspartate 4-semialdehyde. L-Aspartate 4-semialdehyde + Orthophosphate + NADP+ <=> 4-Phospho-L-aspartate + NADPH + H+ (R02291, EC 1.2.1.11). Catalysed by aspartate-semialdehyde dehydrogenase: S101446_02453.
3) L-Aspartate 4-semialdehyde <=> (2S,4S)-4-Hydroxy-2,3,4,5-tetrahydrodipicolinate. L-Aspartate 4-semialdehyde + Pyruvate <=> (2S,4S)-4-Hydroxy-2,3,4,5-tetrahydrodipicolinate + H2O (R10147, EC 4.3.3.7). Catalysed by 4-hydroxy-tetrahydrodipicolinate synthase: dapA (S101446_00928).
4) (2S,4S)-4-Hydroxy-2,3,4,5-tetrahydrodipicolinate <=> 2,3,4,5-Tetrahydrodipicolinate. 2,3,4,5-Tetrahydrodipicolinate + NAD+ + H2O <=> (2S,4S)-4-Hydroxy-2,3,4,5-tetrahydrodipicolinate + NADH + H+ (R04198, EC 1.17.1.8). Catalysed by 4-hydroxy-tetrahydrodipicolinate reductase: dapB (S101446_02335). Alternatively: 2,3,4,5-Tetrahydrodipicolinate + NADP+ + H2O <=> (2S,4S)-4-Hydroxy-2,3,4,5-tetrahydrodipicolinate + NADPH + H+ (R04199, EC 1.17.1.8). Catalysed by 4-hydroxy-tetrahydrodipicolinate reductase: dapB.
5) 2,3,4,5-Tetrahydrodipicolinate <=> N-Succinyl-2-L-amino-6-oxoheptanedioate. Succinyl-CoA + 2,3,4,5-Tetrahydrodipicolinate + H2O <=> CoA + N-Succinyl-2-L-amino-6-oxoheptanedioate (R04365, EC 2.3.1.117). Catalysed by 2,3,4,5-tetrahydropyridine-2,6-dicarboxylate N-succinyltransferase: dapD (S101446_02929).
6) N-Succinyl-2-L-amino-6-oxoheptanedioate <=> N-Succinyl-LL-2,6-diaminoheptanedioate. N-Succinyl-LL-2,6-diaminoheptanedioate + 2-Oxoglutarate <=> N-Succinyl-2-L-amino-6-oxoheptanedioate + L-Glutamate (R04475, EC 2.6.1.17). Catalysed by acetylornithine/N-succinyldiaminopimelate aminotransferase: argD (S101446_01819); N-succinyldiaminopimelate aminotransferase: dapC (S101446_02590).
7) N-Succinyl-LL-2,6-diaminoheptanedioate <=> LL-2,6-Diaminoheptanedioate. N-Succinyl-LL-2,6-diaminoheptanedioate + H2O <=> Succinate + LL-2,6-Diaminoheptanedioate (R02734, EC 3.5.1.18). Catalysed by succinyl-diaminopimelate desuccinylase: dapE (S101446_02930).
8) LL-2,6-Diaminoheptanedioate <=> meso-2,6-Diaminoheptanedioate (R02735, EC 5.1.1.7). Catalysed by diaminopimelate epimerase: dapF (S101446_02791).
9) meso-2,6-Diaminoheptanedioate <=> L-Lysine. meso-2,6-Diaminoheptanedioate <=> L-Lysine + CO2 (R00451, EC 4.1.1.20). Catalysed by diaminopimelate decarboxylase: lysA (S101446_00014).

Reaction sequence 7:
1) Cob(II)yrinate a,c diamide <=> Adenosyl cobyrinate a,c diamide. 2 ATP + 2 Cob(II)yrinate a,c diamide + [Reduced NADPH---hemoprotein reductase] <=> 2 Triphosphate + 2 Adenosyl cobyrinate a,c diamide + [Oxidized NADPH---hemoprotein reductase] (R12184, EC 2.5.1.17). Catalysed by cob(I)alamin adenosyltransferase: mmaB (S101446_01399); cob(I)alamin adenosyltransferase: cobA (S101446_01593).
2) Adenosyl cobyrinate a,c diamide <=> Adenosyl cobyrinate hexaamide. Adenosyl cobyrinate a,c diamide + 4 L-Glutamine + 4 ATP + 4 H2O <=> Adenosyl cobyrinate hexaamide + 4 L-Glutamate + 4 Orthophosphate + 4 ADP (R05225, EC 6.3.5.10). Catalysed by adenosylcobyric acid synthase: cobQ (S101446_01592).
3) Adenosyl cobyrinate hexaamide <=> Adenosyl cobinamide. ATP + Adenosyl cobyrinate hexaamide + (R)-1-Aminopropan-2-ol <=> ADP + Orthophosphate + Adenosyl cobinamide (R07302, EC 6.3.1.10). Catalysed by adenosylcobinamide-phosphate synthase: cbiB (S101446_01591).
4) Adenosyl cobinamide <=> Adenosyl cobinamide phosphate. Adenosyl cobinamide + ATP <=> Adenosyl cobinamide phosphate + ADP (R05221, EC 2.7.1.156). Catalysed by adenosylcobinamide kinase / adenosylcobinamide-phosphate guanylyltransferase: cobP (S101446_01594). Alternatively: Adenosyl cobinamide + GTP <=> Adenosyl cobinamide phosphate + GDP (R06558, EC 2.7.1.156). Catalysed by adenosylcobinamide kinase / adenosylcobinamide-phosphate guanylyltransferase: cobP.
Alternative to steps 3-4: Adenosyl cobyrinate hexaamide <=> Adenosyl cobinamide phosphate. Adenosyl cobyrinate hexaamide + D-1-Aminopropan-2-ol O-phosphate + ATP <=> Adenosyl cobinamide phosphate + ADP + Orthophosphate (R06529, EC 6.3.1.10). Catalysed by adenosylcobinamide-phosphate synthase: cbiB.
5) Adenosyl cobinamide phosphate <=> Adenosine-GDP-cobinamide. Adenosyl cobinamide phosphate + GTP <=> Adenosine-GDP-cobinamide + Diphosphate (R05222, EC 2.7.7.62). Catalysed by adenosylcobinamide kinase / adenosylcobinamide-phosphate guanylyltransferase: cobP.
6) New starting compound: Dimethylbenzimidazole <=> N1-(5-Phospho-alpha-D-ribosyl)-5,6-dimethylbenzimidazole. Nicotinate D-ribonucleotide + Dimethylbenzimidazole <=> Nicotinate + N1-(5-Phospho-alpha-D-ribosyl)-5,6-dimethylbenzimidazole + H+ (R04148, EC 2.4.2.21). Catalysed by nicotinate-nucleotide--dimethylbenzimidazole phosphoribosyltransferase: cobU (S101446_01595).
7) N1-(5-Phospho-alpha-D-ribosyl)-5,6-dimethylbenzimidazole <=> alpha-Ribazole. N1-(5-Phospho-alpha-D-ribosyl)-5,6-dimethylbenzimidazole + H2O <=> alpha-Ribazole + Orthophosphate (R04594, EC 3.1.3.73). Catalysed by alpha-ribazole phosphatase: cobC (S101446_01597), S101446_02371.
8) Adenosine-GDP-cobinamide + alpha-Ribazole <=> Cobamide coenzyme. Cobamide coenzyme + GMP <=> Adenosine-GDP-cobinamide + alpha-Ribazole (R05223, EC 2.7.8.26). Catalysed by adenosylcobinamide-GDP ribazoletransferase: S101446_01596.

Reaction sequence 8:
1) Malonyl-[acyl-carrier protein] <=> Malonyl-[acp] methyl ester. S-Adenosyl-L-methionine + Malonyl-[acyl-carrier protein] <=> S-Adenosyl-L-homocysteine + Malonyl-[acp] methyl ester (R09543, EC 2.1.1.197). Catalysed by malonyl-CoA O-methyltransferase: bioD (S101446_00969).
2) Malonyl-[acp] methyl ester <=> 3-Ketoglutaryl-[acp] methyl ester. Malonyl-[acp] methyl ester + Malonyl-[acyl-carrier protein] <=> 3-Ketoglutaryl-[acp] methyl ester + CO2 + Acyl-carrier protein (R10115, EC 2.3.1.179). Catalysed by 3-oxoacyl-[acyl-carrier-protein] synthase II: fabF.
3) 3-Ketoglutaryl-[acp] methyl ester <=> 3-Hydroxyglutaryl-[acp] methyl ester. 3-Ketoglutaryl-[acp] methyl ester + NADPH + H+ <=> 3-Hydroxyglutaryl-[acp] methyl ester + NADP+ (R10116, EC 1.1.1.100). Catalysed by 3-oxoacyl-[acyl-carrier protein] reductase: fabG, S101446_01037.
4) 3-Hydroxyglutaryl-[acp] methyl ester <=> Enoylglutaryl-[acp] methyl ester. 3-Hydroxyglutaryl-[acp] methyl ester <=> Enoylglutaryl-[acp] methyl ester + H2O (R10117, EC 4.2.1.59). Catalysed by 3-hydroxyacyl-[acyl-carrier-protein] dehydratase: fabZ.
5) Enoylglutaryl-[acp] methyl ester <=> Glutaryl-[acp] methyl ester. Enoylglutaryl-[acp] methyl ester + NADPH + H+ <=> Glutaryl-[acp] methyl ester + NADP+ (R10118, EC 1.3.1.10). Catalysed by enoyl-[acyl-carrier protein] reductase I: fabI.
6) Glutaryl-[acp] methyl ester <=> 3-Ketopimeloyl-[acp] methyl ester. Glutaryl-[acp] methyl ester + Malonyl-[acyl-carrier protein] <=> 3-Ketopimeloyl-[acp] methyl ester + CO2 + Acyl-carrier protein (R10119, EC 2.3.1.179). Catalysed by 3-oxoacyl-[acyl-carrier-protein] synthase II: fabF.
7) 3-Ketopimeloyl-[acp] methyl ester <=> 3-Hydroxypimeloyl-[acp] methyl ester. 3-Ketopimeloyl-[acp] methyl ester + NADPH + H+ <=> 3-Hydroxypimeloyl-[acp] methyl ester + NADP+ (R10120, EC 1.1.1.100). Catalysed by 3-oxoacyl-[acyl-carrier protein] reductase: fabG, S101446_01037.
8) 3-Hydroxypimeloyl-[acp] methyl ester <=> Enoylpimeloyl-[acp] methyl ester. 3-Hydroxypimeloyl-[acp] methyl ester <=> Enoylpimeloyl-[acp] methyl ester + H2O (R10121, EC 4.2.1.59). Catalysed by 3-hydroxyacyl-[acyl-carrier-protein] dehydratase: fabZ.
9) Enoylpimeloyl-[acp] methyl ester <=> Pimeloyl-[acyl-carrier protein] methyl ester. Enoylpimeloyl-[acp] methyl ester + NADPH + H+ <=> Pimeloyl-[acyl-carrier protein] methyl ester + NADP+ (R10122, EC 1.3.1.10). Catalysed by enoyl-[acyl-carrier protein] reductase I: fabI.
10) Pimeloyl-[acyl-carrier protein] methyl ester <=> Pimeloyl-[acyl-carrier protein]. Pimeloyl-[acyl-carrier protein] methyl ester + H2O <=> Pimeloyl-[acyl-carrier protein] + Methanol (R09725, EC 3.1.1.85). Catalysed by pimeloyl-[acyl-carrier protein] methyl ester esterase: bioH (S101446_00968).

Reaction sequence 9:
1) ADP <=> dADP. dADP + Thioredoxin disulfide + H2O <=> Thioredoxin + ADP (R02017, EC 1.17.4.1). Catalysed by ribonucleoside-diphosphate reductase alpha chain: nrdA (S101446_01081), S101446_02628; ribonucleoside-diphosphate reductase beta chain: nrdB (S101446_00547), S101446_01080.
2) dADP <=> dATP. ATP + dADP <=> ADP + dATP (R01137, EC 2.7.4.6). Catalysed by nucleoside-diphosphate kinase: S101446_03015.
3) New starting compound: GDP <=> dGDP. dGDP + Thioredoxin disulfide + H2O <=> GDP + Thioredoxin (R02019, EC 1.17.4.1). Catalysed by ribonucleoside-diphosphate reductase alpha chain: nrdA, S101446_02628; ribonucleoside-diphosphate reductase beta chain: nrdB, S101446_01080.
4) dGDP <=> dGTP. ATP + dGDP <=> ADP + dGTP (R01857, EC 2.7.4.6). Catalysed by nucleoside-diphosphate kinase: S101446_03015.
5) New starting compound: CDP <=> dCDP. dCDP + Thioredoxin disulfide + H2O <=> Thioredoxin + CDP (R02024, EC 1.17.4.1). Catalysed by ribonucleoside-diphosphate reductase alpha chain: nrdA, S101446_02628; ribonucleoside-diphosphate reductase beta chain: nrdB, S101446_01080.
6) dCDP <=> dCTP. ATP + dCDP <=> ADP + dCTP (R02326, EC 2.7.4.6). Catalysed by nucleoside-diphosphate kinase: S101446_03015.
7) New starting compound: UDP <=> dUDP. dUDP + Thioredoxin disulfide + H2O <=> Thioredoxin + UDP (R02018, EC 1.17.4.1). Catalysed by ribonucleoside-diphosphate reductase alpha chain: nrdA, S101446_02628; ribonucleoside-diphosphate reductase beta chain: nrdB, S101446_01080.
8) dUDP <=> dUTP. ATP + dUDP <=> ADP + dUTP (R02331, EC 2.7.4.6). Catalysed by nucleoside-diphosphate kinase: S101446_03015.

Reaction sequence 10:
1) Oxaloacetate + Acetyl-CoA <=> Citrate. Citrate + CoA <=> Acetyl-CoA + H2O + Oxaloacetate (R00351, EC 2.3.3.1). Catalysed by citrate synthase: gltA (S101446_01074).
2) Citrate <=> Isocitrate. Citrate <=> cis-Aconitate + H2O (R01325, EC 4.2.1.3). Catalysed by aconitate hydratase A / 2-methylisocitrate dehydratase: acnA (S101446_02412). Then: Isocitrate <=> cis-Aconitate + H2O (R01900, EC 4.2.1.3). Catalysed by aconitate hydratase A / 2-methylisocitrate dehydratase: acnA. Alternatively: Citrate <=> Isocitrate (R01324, EC 4.2.1.3). Catalysed by aconitate hydratase A / 2-methylisocitrate dehydratase: acnA.
3) Isocitrate <=> 2-Oxoglutarate. Isocitrate + NADP+ <=> Oxalosuccinate + NADPH + H+ (R01899, EC 1.1.1.42). Catalysed by isocitrate dehydrogenase: idh1 (S101446_02102). Then: Oxalosuccinate <=> 2-Oxoglutarate + CO2 (R00268, EC 1.1.1.42). Catalysed by isocitrate dehydrogenase: idh1. Alternatively: Isocitrate + NADP+ <=> 2-Oxoglutarate + CO2 + NADPH + H+ (R00267, EC 1.1.1.42). Catalysed by isocitrate dehydrogenase: idh1. Alternatively: Isocitrate + NAD+ <=> 2-Oxoglutarate + CO2 + NADH + H+ (R00709, EC 1.1.1.41). Catalysed by isocitrate dehydrogenase (NAD+): idh3 (S101446_03035).

Reaction sequence 11:
1) GTP <=> Formamidopyrimidine nucleoside triphosphate. GTP + H2O <=> Formamidopyrimidine nucleoside triphosphate (R00428, EC 3.5.4.16). Catalysed by GTP cyclohydrolase IA: gch1 (S101446_01940).
2) Formamidopyrimidine nucleoside triphosphate <=> 2,5-Diaminopyrimidine nucleoside triphosphate. Formamidopyrimidine nucleoside triphosphate + H2O <=> 2,5-Diaminopyrimidine nucleoside triphosphate + Formate (R05046, EC 3.5.4.16). Catalysed by GTP cyclohydrolase IA: gch1.
3) 2,5-Diaminopyrimidine nucleoside triphosphate <=> 2,5-Diamino-6-(5'-triphosphoryl-3',4'-trihydroxy-2'-oxopentyl)-amino-4-oxopyrimidine (R05048, EC 3.5.4.16). Catalysed by GTP cyclohydrolase IA: gch1.
4) 2,5-Diamino-6-(5'-triphosphoryl-3',4'-trihydroxy-2'-oxopentyl)-amino-4-oxopyrimidine <=> 7,8-Dihydroneopterin 3'-triphosphate. 7,8-Dihydroneopterin 3'-triphosphate + H2O <=> 2,5-Diamino-6-(5'-triphosphoryl-3',4'-trihydroxy-2'-oxopentyl)-amino-4-oxopyrimidine (R04639, EC 3.5.4.16). Catalysed by GTP cyclohydrolase IA: gch1.
5) 7,8-Dihydroneopterin 3'-triphosphate <=> 6-Carboxy-5,6,7,8-tetrahydropterin. 7,8-Dihydroneopterin 3'-triphosphate + H2O <=> 6-Carboxy-5,6,7,8-tetrahydropterin + Acetaldehyde + Triphosphate (R09959, EC 4.1.2.50). Catalysed by 6-pyruvoyltetrahydropterin/6-carboxytetrahydropterin synthase: queD (S101446_00028).
6) 6-Carboxy-5,6,7,8-tetrahydropterin <=> 7-Carboxy-7-carbaguanine. 6-Carboxy-5,6,7,8-tetrahydropterin <=> 7-Carboxy-7-carbaguanine + Ammonia (R10002, EC 4.3.99.3). Catalysed by 7-carboxy-7-deazaguanine synthase: S101446_00030.
7) 7-Carboxy-7-carbaguanine <=> 7-Cyano-7-carbaguanine. 2 ATP + Ammonia + 7-Carboxy-7-carbaguanine <=> 2 AMP + 2 Diphosphate + 7-Cyano-7-carbaguanine (R09978, EC 6.3.4.20). Catalysed by 7-cyano-7-deazaguanine synthase: queC (S101446_00029).
8) 7-Cyano-7-carbaguanine <=> 7-Aminomethyl-7-carbaguanine. 7-Aminomethyl-7-carbaguanine + 2 NADP+ <=> 7-Cyano-7-carbaguanine + 2 NADPH + 2 H+ (R07605, EC 1.7.1.13). Catalysed by 7-cyano-7-deazaguanine reductase: queF (S101446_01988).

Reaction sequence 12:
1) Phosphoenolpyruvate + D-Erythrose 4-phosphate <=> 2-Dehydro-3-deoxy-D-arabino-heptonate 7-phosphate. Phosphoenolpyruvate + D-Erythrose 4-phosphate + H2O <=> 2-Dehydro-3-deoxy-D-arabino-heptonate 7-phosphate + Orthophosphate (R01826, EC 2.5.1.54). Catalysed by 3-deoxy-7-phosphoheptulonate synthase: aroF (S101446_02867).

The pathway described above: Metabolic pathways - Komagataeibacter europaeus
KEGG pathway keu01100
Class: Pathway map
